AGORA 1.03 Eggerthella lenta DSM 2243: Methionine and cysteine metabolism
Organism: Eggerthella lenta DSM 2243
9 reactions and 7 genes.

reaction | equation | compartment | EC | gene rule | PMID
AHC: Adenosylhomocysteinase | S-Adenosyl-L-homocysteine + H2O ⇌ Adenosine + L-homocysteine | cytosol | - | g.1738.peg.1602 or g.1738.peg.2907 | -
AHSERL3: O-Acetyl-L-homoserine acetate-lyase | O-Acetyl-L-homoserine + Reduced thioredoxin + thiosulfate(2-) ⇌ acetate + H+ + L-homocysteine + Sulfite + Oxidized thioredoxin | cytosol | - | g.1738.peg.94 | -
CYSS3r: cysteine synthase (Thiosulfate) | O-Acetyl-L-serine + Reduced thioredoxin + thiosulfate(2-) ⇌ acetate + L-cysteine + H+ + Sulfite + Oxidized thioredoxin | cytosol | - | g.1738.peg.1195 | -
AHSERL2: O-acetylhomoserine (thiol)-lyase | O-Acetyl-L-homoserine + Hydrogen sulfide → acetate + H+ + L-homocysteine | cytosol | 2.5.1.49 | g.1738.peg.94 | -
HSST: homoserine O-succinyltransferase | L-homoserine + Succinyl-CoA → CoA + O-Succinyl-L-homoserine | cytosol | 2.3.1.46 | g.1738.peg.983 | -
SHSL2: O-succinylhomoserine lyase (H2S), irreversible | Hydrogen sulfide + O-Succinyl-L-homoserine → H+ + L-homocysteine + Succinate | cytosol | 2.5.1.-, 2.5.1.48 | g.1738.peg.94 | -
METAT: Methionine Adenosyltransferase | ATP + H2O + L-methionine → S-Adenosyl-L-methionine + phosphate + Diphosphate | cytosol | 2.5.1.6 | g.1738.peg.1540 | -
SERATi: Serine acetyltransferase (EC 2.3.1.30) | Acetyl-CoA + L-serine → O-Acetyl-L-serine + CoA | cytosol | - | g.1738.peg.565 | -
CYSS: cysteine synthase | O-Acetyl-L-serine + Hydrogen sulfide → acetate + L-cysteine + H+ | cytosol | 2.5.1.47, 2.5.1.65 | g.1738.peg.1195 | -